Valine, leucine and isoleucine degradation in an organism or community that the file does not name
Subsystem of CS_bin_1_pep (JianfengLiu1/Biohydrogen_GEMs_iMeta), a genome-scale metabolic model of an organism or community that the file does not name. It holds 9 reactions and 6 genes.
The model file names no subsystems; reactions are grouped by the subsystem or pathway that their identifiers have in BiGG, VMH, KEGG or MetaCyc, so a group may be only a fragment of its pathway.

reaction | equation | compartment | EC | gene rule | PMID
3-hydroxyacyl-CoA dehydratase (3-hydroxyisobutyryl-CoA) (mitochondria) | 2-Methylprop-2-enoyl-CoA + H2O => (S)-3-Hydroxyisobutyryl-CoA | cytosol | 4.2.1.17 | CS_bin_1_GM002251 | -
2 Methylprop 2 enoyl CoA  2 Methylbut 2 enoyl CoA | Trans-2-Methylbut-2-enoyl-CoA + H2O => (S)-3-Hydroxy-2-methylbutyryl-CoA | cytosol | 4.2.1.17 | CS_bin_1_GM000249 or CS_bin_1_GM002251 | -
3 hydroxyacyl CoA dehydrogenase  2 Methylacetoacetyl CoA | (S)-3-Hydroxy-2-methylbutyryl-CoA + NAD+ <=> 2-Methyl-3-acetoacetyl-CoA + H+ + NADH | cytosol | 1.1.1.178, 1.1.1.35 | CS_bin_1_GM000371 | -
2-Methylacetyl-CoA thiolase | 2-Methyl-3-acetoacetyl-CoA + CoA => Acetyl-CoA + Propanoyl-CoA | cytosol | 2.3.1.16, 2.3.1.9 | - | -
Methylcrotonoyl-CoA carboxylase | 3-Methylbut-2-enoyl-CoA + ATP + Bicarbonate => 3-Methylglutaconyl-CoA + ADP + H+ + Phosphate | cytosol | 6.4.1.4 | CS_bin_1_GM001096 and CS_bin_1_GM002252 | -
Methylglutaconyl-CoA hydratase | 3-Methylglutaconyl-CoA + H2O <=> Hydroxymethylglutaryl CoA | cytosol | 4.2.1.18 | CS_bin_1_GM002251 | -
2-oxoisovalerate dehydrogenase (acylating; 4-methyl-2-oxopentaoate) | 4-Methyl-2-oxopentanoate + CoA + NAD+ <=> CO2 + Isovaleryl-CoA + NADH | cytosol | 1.2.1.25 | CS_bin_1_GM000024 | -
2-oxoisovalerate dehydrogenase (acylating; 3-methyl-2-oxobutanoate) | 3-Methyl-2-oxobutanoate + CoA + NAD+ => CO2 + Isobutyryl-CoA + NADH | cytosol | 1.2.1.25 | CS_bin_1_GM000024 | -
2-oxoisovalerate dehydrogenase (acylating; 3-methyl-2-oxopentanoate) | (S)-3-Methyl-2-oxopentanoate + CoA + NAD+ => 2-Methylbutanoyl-CoA + CO2 + NADH | cytosol | 1.2.1.25 | CS_bin_1_GM000024 | -